Beta oxidation of unsaturated fatty acids (n-7) (peroxisomal) in Homo sapiens
Subsystem of blankName (saracardoso/Metabolic_Models), a genome-scale metabolic model of Homo sapiens. It holds 8 reactions and 9 genes.

- (13Z)-eicosenoyl-CoA + O2 → H2O2 + trans,cis-2,13-eicosadienoyl-CoA in the peroxisome. MAR03356 (EC 1.3.3.6), encoded by ACOX3 or ACOX1.
- H2O + trans,cis-2,13-eicosadienoyl-CoA → 3(S)-hydroxy-13-cis-eicosenoyl-CoA in the peroxisome. MAR03357 (EC 4.2.1.17), encoded by HADHA and EHHADH and ECI1 and ECI2.
- 3(S)-hydroxy-13-cis-eicosenoyl-CoA + NAD+ → 3-oxo-13-cis-eicosenoyl-CoA + H+ + NADH in the peroxisome. MAR03358 (EC 1.1.1.35, 1.1.1.211), encoded by ACAA1 and EHHADH and HSD17B4.
- 3-oxo-13-cis-eicosenoyl-CoA + CoA → acetyl-CoA + cis-vaccenoyl-CoA in the peroxisome. MAR03359 (EC 2.3.1.16), encoded by ACAA1 and MYO5B.
- cis-vaccenoyl-CoA + O2 → H2O2 + trans,cis-octadeca-2,11-dienoyl-CoA in the peroxisome. MAR03360 (EC 1.3.3.6), encoded by ACOX3 or ACOX1.
- H2O + trans,cis-octadeca-2,11-dienoyl-CoA → (S)-3-hydroxy-11-cis-octadecenoyl-CoA in the peroxisome. MAR03361 (EC 4.2.1.17), encoded by HADHA and EHHADH and ECI1 and ECI2.
- (S)-3-hydroxy-11-cis-octadecenoyl-CoA + NAD+ → 3-oxo-11-cis-octadecenoyl-CoA + H+ + NADH in the peroxisome. MAR03362 (EC 1.1.1.35, 1.1.1.211), encoded by ACAA1 and EHHADH and HSD17B4.
- 3-oxo-11-cis-octadecenoyl-CoA + CoA → acetyl-CoA + palmitoleoyl-CoA in the peroxisome. MAR03363 (EC 2.3.1.16), encoded by ACAA1 and MYO5B.

Genes: ACOX3, ACOX1, HADHA, EHHADH, ECI1, ECI2, ACAA1, HSD17B4, MYO5B